Arginine and proline metabolism in Limosilactobacillus mucosae
Subsystem of Lactobacillus_mucosae (ChildrenGutMicrobialGEMs), a genome-scale metabolic model of Limosilactobacillus mucosae. It holds 15 reactions.

1. N2-Acetyl-L-ornithine:2-oxoglutarate aminotransferase, EC 2.6.1.11
   2-Oxoglutarate + N-Acetylornithine <-> L-Glutamate + 2-Acetamido-5-oxopentanoate  (cyrosol)

2. Acetyl-CoA:L-glutamate N-acetyltransferase, EC 2.3.1.1
   Acetyl-CoA + L-Glutamate -> H+ + CoA + N-Acetyl-L-glutamate  (cyrosol)

3. N2-Acetyl-L-ornithine:L-glutamate N-acetyltransferase, EC 2.3.1.35
   L-Glutamate + N-Acetylornithine <-> N-Acetyl-L-glutamate + Ornithine  (cyrosol)

4. Carbamoyl-phosphate:L-ornithine carbamoyltransferase, EC 2.1.3.3
   Carbamoylphosphate + Ornithine <-> 2 H+ + Phosphate + Citrulline  (cyrosol)

5. N-(omega)-Hydroxyarginine,NADPH:oxygen oxidoreductase(nitric-oxide-forming), EC 1.14.13.39
   2 H2O + NADP + 2 Citrulline + 2 NO -> H+ + NADPH + 2 O2 + 2 N-(omega)-Hydroxyarginine  (cyrosol)
   Genes: unknown gene

6. N2-Acetyl-L-ornithine amidohydrolase, EC 3.5.1.14
   H2O + N-Acetylornithine <-> Acetate + Ornithine  (cyrosol)

7. L-Ornithine carboxy-lyase, EC 4.1.1.17
   H+ + Ornithine -> CO2 + Putrescine  (cyrosol)
   Genes: unknown gene

8. L-Ornithine ammonia-lyase(cyclizing), EC 4.3.1.12
   Ornithine -> H+ + L-Proline + NH3  (cyrosol)
   Genes: unknown gene

9. L-Proline:NAD+ 5-oxidoreductase, EC 1.5.1.2
   NAD + L-Proline <-> H+ + NADH + 1-Pyrroline-5-carboxylate  (cyrosol)

10. L-Proline:NADP+ 5-oxidoreductase, EC 1.5.1.2
   NADP + L-Proline <-> H+ + NADPH + 1-Pyrroline-5-carboxylate  (cyrosol)

11. ATP:N-acetyl-L-glutamate 5-phosphotransferase, EC 2.7.2.8
   H+ + ATP + N-Acetyl-L-glutamate <-> ADP + n-acetylglutamyl-phosphate  (cyrosol)

12. N-Acetyl-L-glutamate-5-semialdehyde:NADP+ 5-oxidoreductase, EC 1.2.1.38
   NADPH + n-acetylglutamyl-phosphate -> NADP + Phosphate + 2-Acetamido-5-oxopentanoate  (cyrosol)

13. L-Arginine iminohydrolase, EC 3.5.3.6
   L-Arginine + H2O -> NH3 + Citrulline  (cyrosol)

14. Urea-1-carboxylate amidohydrolase, EC 3.5.1.54
   3 H+ + H2O + Allophanate -> 2 CO2 + 2 NH3  (cyrosol)

15. L-glutamate 5-semialdehyde dehydratase (spontaneous)
   L-Glutamate5-semialdehyde -> H+ + H2O + 1-Pyrroline-5-carboxylate  (cyrosol)
   Genes: unknown gene